One subsystem of ecModel_batch (SysBioChalmers/EnzymeConstrained_humanModels), a genome-scale metabolic model of Homo sapiens: 1572 reactions and 132 genes (part 6 of 8).

1093. (No1)
   pmet_HMR_1074 [cytosol] + 3.7037e-06 prot_Q14914 [extracellular] -> 12-hetre [cytosol] + NAD+ [cytosol]
   Genes: PTGR1

1094. (reversible) (arm)
   12-hetre + NAD+ -> pmet_HMR_1074_REV  (cytosol)
   Genes: PTGR1 or HSD17B12 or TECRL

1095. (reversible) (No1)
   0.00057249 prot_Q14914 [extracellular] + pmet_HMR_1074_REV [cytosol] -> 12(S)-HETE [cytosol] + H+ [cytosol] + NADH [cytosol]
   Genes: PTGR1

1096. (No1)
   12(S)-HETE [cytosol] + 2 H+ [cytosol] + O2 [cytosol] + 0.034722 prot_P09917 [extracellular] -> H2O [cytosol] + leukotriene B4 [cytosol]
   Genes: ALOX5

1097. (reversible) (No2)
   4.7893e-05 prot_Q53GQ0 [extracellular] + pmet_HMR_1074_REV [cytosol] -> 12(S)-HETE [cytosol] + H+ [cytosol] + NADH [cytosol]
   Genes: HSD17B12

1098. (reversible) (No3)
   7.8006e-07 prot_Q5HYJ1 [extracellular] + pmet_HMR_1074_REV [cytosol] -> 12(S)-HETE [cytosol] + H+ [cytosol] + NADH [cytosol]
   Genes: TECRL

1099. (No2)
   4.7893e-05 prot_Q53GQ0 [extracellular] + pmet_HMR_1074 [cytosol] -> 12-hetre [cytosol] + NAD+ [cytosol]
   Genes: HSD17B12

1100. (No3)
   4.9603e-05 prot_Q5HYJ1 [extracellular] + pmet_HMR_1074 [cytosol] -> 12-hetre [cytosol] + NAD+ [cytosol]
   Genes: TECRL

1101. (arm)
   GSH + hepoxilin A3 -> pmet_HMR_1050  (cytosol)
   Genes: MGST1 or GSTO2 or GSTP1 or MGST2 or GSTT2 or GSTZ1 or GSTT2B or GSTM1 or GSTM5 or GSTM3 or MGST3 or PTGES or GSTO1 or HPGDS or GSTM4 or GSTA4 or GSTA3 or GSTA5 or GSTK1 or GSTM2 or GSTA1 or GSTA2 or GSTT1

1102. (No1)
   2.0276e-07 prot_P10620 [extracellular] + pmet_HMR_1050 [cytosol] -> hepoxilin A3-c [cytosol]
   Genes: MGST1

1103. (reversible) (arm)
   hepoxilin A3-c -> pmet_HMR_1050_REV  (cytosol)
   Genes: MGST1 or GSTO2 or GSTP1 or MGST2 or GSTT2 or GSTZ1 or GSTT2B or GSTM1 or GSTM5 or GSTM3 or MGST3 or PTGES or GSTO1 or HPGDS or GSTM4 or GSTA4 or GSTA3 or GSTA5 or GSTK1 or GSTM2 or GSTA1 or GSTA2 or GSTT1

1104. (reversible) (No1)
   2.8935e-08 prot_P10620 [extracellular] + pmet_HMR_1050_REV [cytosol] -> GSH [cytosol] + hepoxilin A3 [cytosol]
   Genes: MGST1

1105. (No1)
   8(S)-HPETE [cytosol] + 2 GSH [cytosol] + 6.0386e-06 prot_P18054 [extracellular] -> 8(S)-HETE [cytosol] + GSSG [cytosol] + H2O [cytosol]
   Genes: ALOX12

1106. (arm)
   H2O + hepoxilin A3 -> pmet_HMR_1055  (cytosol)
   Genes: EPHX2 or EPHX1

1107. (No1)
   5.5556e-05 prot_P34913 [extracellular] + pmet_HMR_1055 [cytosol] -> trioxilin A3 [cytosol]
   Genes: EPHX2

1108. (reversible) (arm)
   trioxilin A3 -> pmet_HMR_1055_REV  (cytosol)
   Genes: EPHX2 or EPHX1

1109. (reversible) (No1)
   5.5556e-05 prot_P34913 [extracellular] + pmet_HMR_1055_REV [cytosol] -> H2O [cytosol] + hepoxilin A3 [cytosol]
   Genes: EPHX2

1110. (arm)
   H+ + hepoxilin A3 + NADPH + O2 -> pmet_HMR_1059  (cytosol)
   Genes: CYP4F11 or CYP4F22 or CYP4F2 or CYP4F8 or CYP4F3

1111. (No1)
   0.0006065 prot_Q9HBI6 [extracellular] + pmet_HMR_1059 [cytosol] -> 20-OH-hepoxilin A3 [cytosol] + H2O [cytosol] + NADP+ [cytosol]
   Genes: CYP4F11

1112. (No2)
   0.00010808 prot_Q6NT55 [extracellular] + pmet_HMR_1059 [cytosol] -> 20-OH-hepoxilin A3 [cytosol] + H2O [cytosol] + NADP+ [cytosol]
   Genes: CYP4F22

1113. (No3)
   0.0006065 prot_P78329 [extracellular] + pmet_HMR_1059 [cytosol] -> 20-OH-hepoxilin A3 [cytosol] + H2O [cytosol] + NADP+ [cytosol]
   Genes: CYP4F2

1114. (No4)
   2.1786e-05 prot_P98187 [extracellular] + pmet_HMR_1059 [cytosol] -> 20-OH-hepoxilin A3 [cytosol] + H2O [cytosol] + NADP+ [cytosol]
   Genes: CYP4F8

1115. (No5)
   9.1075e-06 prot_Q08477 [extracellular] + pmet_HMR_1059 [cytosol] -> 20-OH-hepoxilin A3 [cytosol] + H2O [cytosol] + NADP+ [cytosol]
   Genes: CYP4F3

1116. (reversible) (arm)
   hepoxilin A3 -> pmet_HMR_1043_REV  (cytosol)
   Genes: GPX7 or PRDX6 or GPX8 or GPX4 or GPX2 or GPX6 or GPX3 or GPX5 or GPX1 or ENSG00000257770 or ENSG00000281185

1117. (reversible) (No1)
   4.1459e-07 prot_Q96SL4 [extracellular] + pmet_HMR_1043_REV [cytosol] -> 12(S)-HPETE [cytosol]
   Genes: GPX7

1118. HMR_1041, EC 5.4.4.-
   12(S)-HPETE -> hepoxilin B3  (cytosol)

1119. HMR_1042
   H2O + hepoxilin B3 -> trioxilin B3  (cytosol)

1120. (reversible)
   trioxilin B3 -> H2O + hepoxilin B3  (cytosol)

1121. (reversible), EC 5.4.4.-
   hepoxilin B3 -> 12(S)-HPETE  (cytosol)

1122. (arm)
   12(S)-HPETE -> pmet_HMR_1043  (cytosol)
   Genes: GPX7 or PRDX6 or GPX8 or GPX4 or GPX2 or GPX6 or GPX3 or GPX5 or GPX1 or ENSG00000257770 or ENSG00000281185

1123. (No1)
   4.1459e-07 prot_Q96SL4 [extracellular] + pmet_HMR_1043 [cytosol] -> hepoxilin A3 [cytosol]
   Genes: GPX7

1124. (No2)
   1.3275e-08 prot_P30041 [extracellular] + pmet_HMR_1043 [cytosol] -> hepoxilin A3 [cytosol]
   Genes: PRDX6

1125. (No3)
   4.1459e-07 prot_Q8TED1 [extracellular] + pmet_HMR_1043 [cytosol] -> hepoxilin A3 [cytosol]
   Genes: GPX8

1126. (No4)
   3.0525e-06 prot_P36969 [extracellular] + pmet_HMR_1043 [cytosol] -> hepoxilin A3 [cytosol]
   Genes: GPX4

1127. (No5)
   4.1459e-07 prot_P18283 [extracellular] + pmet_HMR_1043 [cytosol] -> hepoxilin A3 [cytosol]
   Genes: GPX2

1128. (No6)
   4.1459e-07 prot_P59796 [extracellular] + pmet_HMR_1043 [cytosol] -> hepoxilin A3 [cytosol]
   Genes: GPX6

1129. (No7)
   4.1459e-07 prot_P22352 [extracellular] + pmet_HMR_1043 [cytosol] -> hepoxilin A3 [cytosol]
   Genes: GPX3

1130. (No8)
   4.1459e-07 prot_O75715 [extracellular] + pmet_HMR_1043 [cytosol] -> hepoxilin A3 [cytosol]
   Genes: GPX5

1131. (No9)
   4.1459e-07 prot_P07203 [extracellular] + pmet_HMR_1043 [cytosol] -> hepoxilin A3 [cytosol]
   Genes: GPX1

1132. (reversible) (No2)
   1.3275e-08 prot_P30041 [extracellular] + pmet_HMR_1043_REV [cytosol] -> 12(S)-HPETE [cytosol]
   Genes: PRDX6

1133. (reversible) (No3)
   4.1459e-07 prot_Q8TED1 [extracellular] + pmet_HMR_1043_REV [cytosol] -> 12(S)-HPETE [cytosol]
   Genes: GPX8

1134. (reversible) (No4)
   3.0525e-06 prot_P36969 [extracellular] + pmet_HMR_1043_REV [cytosol] -> 12(S)-HPETE [cytosol]
   Genes: GPX4

1135. (reversible) (No5)
   4.1459e-07 prot_P18283 [extracellular] + pmet_HMR_1043_REV [cytosol] -> 12(S)-HPETE [cytosol]
   Genes: GPX2

1136. (reversible) (No6)
   4.1459e-07 prot_P59796 [extracellular] + pmet_HMR_1043_REV [cytosol] -> 12(S)-HPETE [cytosol]
   Genes: GPX6

1137. (reversible) (No7)
   4.1459e-07 prot_P22352 [extracellular] + pmet_HMR_1043_REV [cytosol] -> 12(S)-HPETE [cytosol]
   Genes: GPX3

1138. (reversible) (No8)
   4.1459e-07 prot_O75715 [extracellular] + pmet_HMR_1043_REV [cytosol] -> 12(S)-HPETE [cytosol]
   Genes: GPX5

1139. (reversible) (No9)
   4.1459e-07 prot_P07203 [extracellular] + pmet_HMR_1043_REV [cytosol] -> 12(S)-HPETE [cytosol]
   Genes: GPX1

1140. (reversible) (No2)
   0.00020745 prot_P07099 [extracellular] + pmet_HMR_1055_REV [cytosol] -> H2O [cytosol] + hepoxilin A3 [cytosol]
   Genes: EPHX1

1141. (No2)
   0.00020745 prot_P07099 [extracellular] + pmet_HMR_1055 [cytosol] -> trioxilin A3 [cytosol]
   Genes: EPHX1

1142. (reversible) (No2)
   2.8935e-08 prot_Q9H4Y5 [extracellular] + pmet_HMR_1050_REV [cytosol] -> GSH [cytosol] + hepoxilin A3 [cytosol]
   Genes: GSTO2

1143. (reversible) (No3)
   2.8935e-08 prot_P09211 [extracellular] + pmet_HMR_1050_REV [cytosol] -> GSH [cytosol] + hepoxilin A3 [cytosol]
   Genes: GSTP1

1144. (reversible) (No4)
   2.8935e-08 prot_Q99735 [extracellular] + pmet_HMR_1050_REV [cytosol] -> GSH [cytosol] + hepoxilin A3 [cytosol]
   Genes: MGST2

1145. (reversible) (No5)
   2.8935e-08 prot_O43708 [extracellular] + pmet_HMR_1050_REV [cytosol] -> GSH [cytosol] + hepoxilin A3 [cytosol]
   Genes: GSTZ1

1146. (reversible) (No6)
   2.8935e-08 prot_P0CG30 [extracellular] + pmet_HMR_1050_REV [cytosol] -> GSH [cytosol] + hepoxilin A3 [cytosol]
   Genes: GSTT2B

1147. (reversible) (No7)
   2.8935e-08 prot_P09488 [extracellular] + pmet_HMR_1050_REV [cytosol] -> GSH [cytosol] + hepoxilin A3 [cytosol]
   Genes: GSTM1

1148. (reversible) (No8)
   2.8935e-08 prot_P46439 [extracellular] + pmet_HMR_1050_REV [cytosol] -> GSH [cytosol] + hepoxilin A3 [cytosol]
   Genes: GSTM5

1149. (reversible) (No9)
   2.8935e-08 prot_P21266 [extracellular] + pmet_HMR_1050_REV [cytosol] -> GSH [cytosol] + hepoxilin A3 [cytosol]
   Genes: GSTM3

1150. (reversible) (No10)
   2.8935e-08 prot_O14880 [extracellular] + pmet_HMR_1050_REV [cytosol] -> GSH [cytosol] + hepoxilin A3 [cytosol]
   Genes: MGST3

1151. (reversible) (No11)
   3.7037e-06 prot_O14684 [extracellular] + pmet_HMR_1050_REV [cytosol] -> GSH [cytosol] + hepoxilin A3 [cytosol]
   Genes: PTGES

1152. (reversible) (No12)
   2.8935e-08 prot_P78417 [extracellular] + pmet_HMR_1050_REV [cytosol] -> GSH [cytosol] + hepoxilin A3 [cytosol]
   Genes: GSTO1

1153. (reversible) (No13)
   2.8935e-08 prot_O60760 [extracellular] + pmet_HMR_1050_REV [cytosol] -> GSH [cytosol] + hepoxilin A3 [cytosol]
   Genes: HPGDS

1154. (reversible) (No14)
   2.8935e-08 prot_Q03013 [extracellular] + pmet_HMR_1050_REV [cytosol] -> GSH [cytosol] + hepoxilin A3 [cytosol]
   Genes: GSTM4

1155. (reversible) (No15)
   2.8935e-08 prot_O15217 [extracellular] + pmet_HMR_1050_REV [cytosol] -> GSH [cytosol] + hepoxilin A3 [cytosol]
   Genes: GSTA4

1156. (reversible) (No16)
   2.8935e-08 prot_Q16772 [extracellular] + pmet_HMR_1050_REV [cytosol] -> GSH [cytosol] + hepoxilin A3 [cytosol]
   Genes: GSTA3

1157. (reversible) (No17)
   2.8935e-08 prot_Q7RTV2 [extracellular] + pmet_HMR_1050_REV [cytosol] -> GSH [cytosol] + hepoxilin A3 [cytosol]
   Genes: GSTA5

1158. (reversible) (No18)
   2.8935e-08 prot_Q9Y2Q3 [extracellular] + pmet_HMR_1050_REV [cytosol] -> GSH [cytosol] + hepoxilin A3 [cytosol]
   Genes: GSTK1

1159. (reversible) (No19)
   2.8935e-08 prot_P28161 [extracellular] + pmet_HMR_1050_REV [cytosol] -> GSH [cytosol] + hepoxilin A3 [cytosol]
   Genes: GSTM2

1160. (reversible) (No20)
   2.8935e-08 prot_P08263 [extracellular] + pmet_HMR_1050_REV [cytosol] -> GSH [cytosol] + hepoxilin A3 [cytosol]
   Genes: GSTA1

1161. (reversible) (No21)
   2.8935e-08 prot_P09210 [extracellular] + pmet_HMR_1050_REV [cytosol] -> GSH [cytosol] + hepoxilin A3 [cytosol]
   Genes: GSTA2

1162. (reversible) (No22)
   2.8935e-08 prot_P30711 [extracellular] + pmet_HMR_1050_REV [cytosol] -> GSH [cytosol] + hepoxilin A3 [cytosol]
   Genes: GSTT1

1163. (No2)
   2.0276e-07 prot_Q9H4Y5 [extracellular] + pmet_HMR_1050 [cytosol] -> hepoxilin A3-c [cytosol]
   Genes: GSTO2

1164. (No3)
   2.0276e-07 prot_P09211 [extracellular] + pmet_HMR_1050 [cytosol] -> hepoxilin A3-c [cytosol]
   Genes: GSTP1

1165. (No4)
   2.0276e-07 prot_Q99735 [extracellular] + pmet_HMR_1050 [cytosol] -> hepoxilin A3-c [cytosol]
   Genes: MGST2

1166. (No5)
   2.0276e-07 prot_O43708 [extracellular] + pmet_HMR_1050 [cytosol] -> hepoxilin A3-c [cytosol]
   Genes: GSTZ1

1167. (No6)
   2.0276e-07 prot_P0CG30 [extracellular] + pmet_HMR_1050 [cytosol] -> hepoxilin A3-c [cytosol]
   Genes: GSTT2B

1168. (No7)
   2.0276e-07 prot_P09488 [extracellular] + pmet_HMR_1050 [cytosol] -> hepoxilin A3-c [cytosol]
   Genes: GSTM1

1169. (No8)
   2.0276e-07 prot_P46439 [extracellular] + pmet_HMR_1050 [cytosol] -> hepoxilin A3-c [cytosol]
   Genes: GSTM5

1170. (No9)
   2.0276e-07 prot_P21266 [extracellular] + pmet_HMR_1050 [cytosol] -> hepoxilin A3-c [cytosol]
   Genes: GSTM3

1171. (No10)
   2.0276e-07 prot_O14880 [extracellular] + pmet_HMR_1050 [cytosol] -> hepoxilin A3-c [cytosol]
   Genes: MGST3

1172. (No11)
   3.7037e-06 prot_O14684 [extracellular] + pmet_HMR_1050 [cytosol] -> hepoxilin A3-c [cytosol]
   Genes: PTGES

1173. (No12)
   2.0276e-07 prot_P78417 [extracellular] + pmet_HMR_1050 [cytosol] -> hepoxilin A3-c [cytosol]
   Genes: GSTO1

1174. (No13)
   2.0276e-07 prot_O60760 [extracellular] + pmet_HMR_1050 [cytosol] -> hepoxilin A3-c [cytosol]
   Genes: HPGDS

1175. (No14)
   2.0276e-07 prot_Q03013 [extracellular] + pmet_HMR_1050 [cytosol] -> hepoxilin A3-c [cytosol]
   Genes: GSTM4

1176. (No15)
   2.0276e-07 prot_O15217 [extracellular] + pmet_HMR_1050 [cytosol] -> hepoxilin A3-c [cytosol]
   Genes: GSTA4

1177. (No16)
   2.0276e-07 prot_Q16772 [extracellular] + pmet_HMR_1050 [cytosol] -> hepoxilin A3-c [cytosol]
   Genes: GSTA3

1178. (No17)
   2.0276e-07 prot_Q7RTV2 [extracellular] + pmet_HMR_1050 [cytosol] -> hepoxilin A3-c [cytosol]
   Genes: GSTA5

1179. (No18)
   2.0276e-07 prot_Q9Y2Q3 [extracellular] + pmet_HMR_1050 [cytosol] -> hepoxilin A3-c [cytosol]
   Genes: GSTK1

1180. (No19)
   2.0276e-07 prot_P28161 [extracellular] + pmet_HMR_1050 [cytosol] -> hepoxilin A3-c [cytosol]
   Genes: GSTM2

1181. (No20)
   2.0276e-07 prot_P08263 [extracellular] + pmet_HMR_1050 [cytosol] -> hepoxilin A3-c [cytosol]
   Genes: GSTA1

1182. (No21)
   2.0276e-07 prot_P09210 [extracellular] + pmet_HMR_1050 [cytosol] -> hepoxilin A3-c [cytosol]
   Genes: GSTA2

1183. (No22)
   2.0276e-07 prot_P30711 [extracellular] + pmet_HMR_1050 [cytosol] -> hepoxilin A3-c [cytosol]
   Genes: GSTT1

1184. (No2)
   1.3275e-08 prot_P30041 [extracellular] + pmet_HMR_0988 [cytosol] -> 15(S)-HPETE [cytosol] + 2 GSH [cytosol]
   Genes: PRDX6

1185. (No3)
   4.1459e-07 prot_Q8TED1 [extracellular] + pmet_HMR_0988 [cytosol] -> 15(S)-HPETE [cytosol] + 2 GSH [cytosol]
   Genes: GPX8

1186. (No4)
   3.0525e-06 prot_P36969 [extracellular] + pmet_HMR_0988 [cytosol] -> 15(S)-HPETE [cytosol] + 2 GSH [cytosol]
   Genes: GPX4

1187. (No5)
   4.1459e-07 prot_P18283 [extracellular] + pmet_HMR_0988 [cytosol] -> 15(S)-HPETE [cytosol] + 2 GSH [cytosol]
   Genes: GPX2

1188. (No6)
   4.1459e-07 prot_P59796 [extracellular] + pmet_HMR_0988 [cytosol] -> 15(S)-HPETE [cytosol] + 2 GSH [cytosol]
   Genes: GPX6

1189. (No7)
   4.1459e-07 prot_P22352 [extracellular] + pmet_HMR_0988 [cytosol] -> 15(S)-HPETE [cytosol] + 2 GSH [cytosol]
   Genes: GPX3

1190. (No8)
   4.1459e-07 prot_O75715 [extracellular] + pmet_HMR_0988 [cytosol] -> 15(S)-HPETE [cytosol] + 2 GSH [cytosol]
   Genes: GPX5

1191. (No9)
   4.1459e-07 prot_P07203 [extracellular] + pmet_HMR_0988 [cytosol] -> 15(S)-HPETE [cytosol] + 2 GSH [cytosol]
   Genes: GPX1

1192. (No2)
   1.3275e-08 prot_P30041 [extracellular] + pmet_HMR_0960 [cytosol] -> 5(S)-HETE [cytosol] + GSSG [cytosol] + H2O [cytosol]
   Genes: PRDX6

1193. (No3)
   1.3607e-06 prot_Q8TED1 [extracellular] + pmet_HMR_0960 [cytosol] -> 5(S)-HETE [cytosol] + GSSG [cytosol] + H2O [cytosol]
   Genes: GPX8

1194. (No4)
   3.0525e-06 prot_P36969 [extracellular] + pmet_HMR_0960 [cytosol] -> 5(S)-HETE [cytosol] + GSSG [cytosol] + H2O [cytosol]
   Genes: GPX4

1195. (No5)
   1.3607e-06 prot_P18283 [extracellular] + pmet_HMR_0960 [cytosol] -> 5(S)-HETE [cytosol] + GSSG [cytosol] + H2O [cytosol]
   Genes: GPX2

1196. (No6)
   1.3607e-06 prot_P59796 [extracellular] + pmet_HMR_0960 [cytosol] -> 5(S)-HETE [cytosol] + GSSG [cytosol] + H2O [cytosol]
   Genes: GPX6

1197. (No7)
   1.3607e-06 prot_P22352 [extracellular] + pmet_HMR_0960 [cytosol] -> 5(S)-HETE [cytosol] + GSSG [cytosol] + H2O [cytosol]
   Genes: GPX3

1198. (No8)
   1.3607e-06 prot_O75715 [extracellular] + pmet_HMR_0960 [cytosol] -> 5(S)-HETE [cytosol] + GSSG [cytosol] + H2O [cytosol]
   Genes: GPX5

1199. (No9)
   1.3607e-06 prot_P07203 [extracellular] + pmet_HMR_0960 [cytosol] -> 5(S)-HETE [cytosol] + GSSG [cytosol] + H2O [cytosol]
   Genes: GPX1

1200. (No1)
   5(S)-HETE [endoplasmic reticulum] + 2 H+ [endoplasmic reticulum] + O2 [endoplasmic reticulum] + 2.1204e-05 prot_P18054 [extracellular] -> H2O [endoplasmic reticulum] + leukotriene B4 [endoplasmic reticulum]
   Genes: ALOX12

1201. Leukotriene-B4 20-Monooxygenase (arm)
   H+ + leukotriene B4 + NADPH + O2 -> pmet_RE3514R  (endoplasmic reticulum)
   Genes: CYP4F22 or CYP4F2 or CYP4F3

1202. Leukotriene-B4 20-Monooxygenase (No1)
   0.00010808 prot_Q6NT55 [extracellular] + pmet_RE3514R [endoplasmic reticulum] -> H2O [endoplasmic reticulum] + NADP+ [endoplasmic reticulum] + 5,12,20-TriHETE [endoplasmic reticulum]
   Genes: CYP4F22

1203. Leukotriene-B4 20-Monooxygenase (No2)
   0.0006065 prot_P78329 [extracellular] + pmet_RE3514R [endoplasmic reticulum] -> H2O [endoplasmic reticulum] + NADP+ [endoplasmic reticulum] + 5,12,20-TriHETE [endoplasmic reticulum]
   Genes: CYP4F2

1204. Leukotriene-B4 20-Monooxygenase (No3)
   9.1075e-06 prot_Q08477 [extracellular] + pmet_RE3514R [endoplasmic reticulum] -> H2O [endoplasmic reticulum] + NADP+ [endoplasmic reticulum] + 5,12,20-TriHETE [endoplasmic reticulum]
   Genes: CYP4F3

1205. (arm)
   arachidonate + O2 -> pmet_HMR_0983  (cytosol)
   Genes: ALOX15 or ALOX15B

1206. (No1)
   6.0386e-06 prot_P16050 [extracellular] + pmet_HMR_0983 [cytosol] -> 15(S)-HPETE [cytosol]
   Genes: ALOX15

1207. (No2)
   6.0386e-06 prot_O15296 [extracellular] + pmet_HMR_0983 [cytosol] -> 15(S)-HPETE [cytosol]
   Genes: ALOX15B

1208. (arm)
   arachidonate + O2 -> pmet_HMR_0985  (nucleus)
   Genes: ALOX15 or ALOX15B

1209. (No1)
   6.0386e-06 prot_P16050 [extracellular] + pmet_HMR_0985 [nucleus] -> 15(S)-HPETE [nucleus]
   Genes: ALOX15

1210. (No1)
   15(S)-HPETE [nucleus] + O2 [nucleus] + 0.034722 prot_P09917 [extracellular] -> 5,6-epoxytetraene [nucleus] + H2O2 [nucleus]
   Genes: ALOX5

1211. (arm)
   5,6-epoxytetraene + H2O -> pmet_HMR_1021  (nucleus)
   Genes: EPHX2 or EPHX1

1212. (No1)
   5.5556e-05 prot_P34913 [extracellular] + pmet_HMR_1021 [nucleus] -> lipoxin B4 [nucleus]
   Genes: EPHX2

1213. (reversible) (arm)
   lipoxin B4 -> pmet_HMR_1021_REV  (nucleus)
   Genes: EPHX2 or EPHX1

1214. (reversible) (No1)
   5.5556e-05 prot_P34913 [extracellular] + pmet_HMR_1021_REV [nucleus] -> 5,6-epoxytetraene [nucleus] + H2O [nucleus]
   Genes: EPHX2

1215. (arm)
   5,6-epoxytetraene + H2O -> pmet_HMR_1026  (nucleus)
   Genes: EPHX2 or EPHX1

1216. (No1)
   5.5556e-05 prot_P34913 [extracellular] + pmet_HMR_1026 [nucleus] -> lipoxin A4 [nucleus]
   Genes: EPHX2

1217. (reversible) (arm)
   lipoxin A4 -> pmet_HMR_1026_REV  (nucleus)
   Genes: EPHX2 or EPHX1

1218. (reversible) (No1)
   5.5556e-05 prot_P34913 [extracellular] + pmet_HMR_1026_REV [nucleus] -> 5,6-epoxytetraene [nucleus] + H2O [nucleus]
   Genes: EPHX2

1219. (reversible) (No2)
   0.00020745 prot_P07099 [extracellular] + pmet_HMR_1026_REV [nucleus] -> 5,6-epoxytetraene [nucleus] + H2O [nucleus]
   Genes: EPHX1

1220. (No2)
   0.00020745 prot_P07099 [extracellular] + pmet_HMR_1026 [nucleus] -> lipoxin A4 [nucleus]
   Genes: EPHX1

1221. (reversible) (No2)
   0.00020745 prot_P07099 [extracellular] + pmet_HMR_1021_REV [nucleus] -> 5,6-epoxytetraene [nucleus] + H2O [nucleus]
   Genes: EPHX1

1222. (No2)
   0.00020745 prot_P07099 [extracellular] + pmet_HMR_1021 [nucleus] -> lipoxin B4 [nucleus]
   Genes: EPHX1

1223. (reversible) (No1)
   15(S)-HPETE [nucleus] + 6.0386e-06 prot_P18054 [extracellular] -> 14,15-DiHETE [nucleus]
   Genes: ALOX12

1224. (No1)
   14,15-DiHETE [nucleus] + 6.0386e-06 prot_P18054 [extracellular] -> 15(S)-HPETE [nucleus]
   Genes: ALOX12

1225. (No1)
   14,15-DiHETE [nucleus] + 2 H+ [nucleus] + O2 [nucleus] + 0.034722 prot_P09917 [extracellular] -> H2O [nucleus] + lipoxin B4 [nucleus]
   Genes: ALOX5

1226. (No2)
   6.0386e-06 prot_O15296 [extracellular] + pmet_HMR_0985 [nucleus] -> 15(S)-HPETE [nucleus]
   Genes: ALOX15B

1227. (arm)
   arachidonate + O2 -> pmet_HMR_0986  (endoplasmic reticulum)
   Genes: ALOX15 or ALOX15B

1228. (No1)
   6.0386e-06 prot_P16050 [extracellular] + pmet_HMR_0986 [endoplasmic reticulum] -> 15(S)-HPETE [endoplasmic reticulum]
   Genes: ALOX15

1229. (No1)
   15(S)-HPETE [endoplasmic reticulum] + O2 [endoplasmic reticulum] + 0.034722 prot_P09917 [extracellular] -> 5,6-epoxytetraene [endoplasmic reticulum] + H2O2 [endoplasmic reticulum]
   Genes: ALOX5

1230. (arm)
   5,6-epoxytetraene + H2O -> pmet_HMR_1022  (endoplasmic reticulum)
   Genes: EPHX2 or EPHX1

1231. (No1)
   5.5556e-05 prot_P34913 [extracellular] + pmet_HMR_1022 [endoplasmic reticulum] -> lipoxin B4 [endoplasmic reticulum]
   Genes: EPHX2

1232. (reversible) (arm)
   lipoxin B4 -> pmet_HMR_1022_REV  (endoplasmic reticulum)
   Genes: EPHX2 or EPHX1

1233. (reversible) (No1)
   5.5556e-05 prot_P34913 [extracellular] + pmet_HMR_1022_REV [endoplasmic reticulum] -> 5,6-epoxytetraene [endoplasmic reticulum] + H2O [endoplasmic reticulum]
   Genes: EPHX2

1234. (arm)
   5,6-epoxytetraene + H2O -> pmet_HMR_1027  (endoplasmic reticulum)
   Genes: EPHX2 or EPHX1

1235. (No1)
   5.5556e-05 prot_P34913 [extracellular] + pmet_HMR_1027 [endoplasmic reticulum] -> lipoxin A4 [endoplasmic reticulum]
   Genes: EPHX2

1236. (reversible) (arm)
   lipoxin A4 -> pmet_HMR_1027_REV  (endoplasmic reticulum)
   Genes: EPHX2 or EPHX1

1237. (reversible) (No1)
   5.5556e-05 prot_P34913 [extracellular] + pmet_HMR_1027_REV [endoplasmic reticulum] -> 5,6-epoxytetraene [endoplasmic reticulum] + H2O [endoplasmic reticulum]
   Genes: EPHX2

1238. (reversible) (No2)
   0.00020745 prot_P07099 [extracellular] + pmet_HMR_1027_REV [endoplasmic reticulum] -> 5,6-epoxytetraene [endoplasmic reticulum] + H2O [endoplasmic reticulum]
   Genes: EPHX1

1239. (No2)
   0.00020745 prot_P07099 [extracellular] + pmet_HMR_1027 [endoplasmic reticulum] -> lipoxin A4 [endoplasmic reticulum]
   Genes: EPHX1

1240. (reversible) (No2)
   0.00020745 prot_P07099 [extracellular] + pmet_HMR_1022_REV [endoplasmic reticulum] -> 5,6-epoxytetraene [endoplasmic reticulum] + H2O [endoplasmic reticulum]
   Genes: EPHX1

1241. (No2)
   0.00020745 prot_P07099 [extracellular] + pmet_HMR_1022 [endoplasmic reticulum] -> lipoxin B4 [endoplasmic reticulum]
   Genes: EPHX1

1242. (No2)
   6.0386e-06 prot_O15296 [extracellular] + pmet_HMR_0986 [endoplasmic reticulum] -> 15(S)-HPETE [endoplasmic reticulum]
   Genes: ALOX15B

1243. (arm)
   arachidonate + H+ + NADPH + O2 -> pmet_HMR_0995  (cytosol)
   Genes: PTGS2 or PTGS1

1244. (No1)
   5.2659e-08 prot_P35354 [extracellular] + pmet_HMR_0995 [cytosol] -> 15(R)-HETE [cytosol] + H2O [cytosol] + NADP+ [cytosol]
   Genes: PTGS2

1245. (No1)
   15(R)-HETE [cytosol] + O2 [cytosol] + 0.034722 prot_P09917 [extracellular] -> (5S,6S)-epoxy-(15R)-hydroxy-ETE [cytosol] + H2O [cytosol]
   Genes: ALOX5

1246. (arm)
   (5S,6S)-epoxy-(15R)-hydroxy-ETE + H2O -> pmet_HMR_1002  (cytosol)
   Genes: EPHX2 or EPHX1

1247. (No1)
   5.5556e-05 prot_P34913 [extracellular] + pmet_HMR_1002 [cytosol] -> 15-epi-lipoxin A4 [cytosol]
   Genes: EPHX2

1248. (reversible) (arm)
   15-epi-lipoxin A4 -> pmet_HMR_1002_REV  (cytosol)
   Genes: EPHX2 or EPHX1

1249. (reversible) (No1)
   5.5556e-05 prot_P34913 [extracellular] + pmet_HMR_1002_REV [cytosol] -> (5S,6S)-epoxy-(15R)-hydroxy-ETE [cytosol] + H2O [cytosol]
   Genes: EPHX2

1250. (arm)
   (5S,6S)-epoxy-(15R)-hydroxy-ETE + H2O -> pmet_HMR_1006  (cytosol)
   Genes: EPHX2 or EPHX1

1251. (No1)
   5.5556e-05 prot_P34913 [extracellular] + pmet_HMR_1006 [cytosol] -> 15-epi-lipoxin B4 [cytosol]
   Genes: EPHX2

1252. (reversible) (arm)
   15-epi-lipoxin B4 -> pmet_HMR_1006_REV  (cytosol)
   Genes: EPHX2 or EPHX1

1253. (reversible) (No1)
   5.5556e-05 prot_P34913 [extracellular] + pmet_HMR_1006_REV [cytosol] -> (5S,6S)-epoxy-(15R)-hydroxy-ETE [cytosol] + H2O [cytosol]
   Genes: EPHX2

1254. (reversible) (No2)
   0.00020745 prot_P07099 [extracellular] + pmet_HMR_1006_REV [cytosol] -> (5S,6S)-epoxy-(15R)-hydroxy-ETE [cytosol] + H2O [cytosol]
   Genes: EPHX1

1255. (No2)
   0.00020745 prot_P07099 [extracellular] + pmet_HMR_1006 [cytosol] -> 15-epi-lipoxin B4 [cytosol]
   Genes: EPHX1

1256. (reversible) (No2)
   0.00020745 prot_P07099 [extracellular] + pmet_HMR_1002_REV [cytosol] -> (5S,6S)-epoxy-(15R)-hydroxy-ETE [cytosol] + H2O [cytosol]
   Genes: EPHX1

1257. (No2)
   0.00020745 prot_P07099 [extracellular] + pmet_HMR_1002 [cytosol] -> 15-epi-lipoxin A4 [cytosol]
   Genes: EPHX1

1258. (No2)
   5.2659e-08 prot_P23219 [extracellular] + pmet_HMR_0995 [cytosol] -> 15(R)-HETE [cytosol] + H2O [cytosol] + NADP+ [cytosol]
   Genes: PTGS1

1259. (arm)
   arachidonate + H+ + NADPH + O2 -> pmet_HMR_0997  (endoplasmic reticulum)
   Genes: PTGS2 or PTGS1

1260. (No1)
   5.2659e-08 prot_P35354 [extracellular] + pmet_HMR_0997 [endoplasmic reticulum] -> 15(R)-HETE [endoplasmic reticulum] + H2O [endoplasmic reticulum] + NADP+ [endoplasmic reticulum]
   Genes: PTGS2

1261. (No1)
   15(R)-HETE [endoplasmic reticulum] + O2 [endoplasmic reticulum] + 0.034722 prot_P09917 [extracellular] -> (5S,6S)-epoxy-(15R)-hydroxy-ETE [endoplasmic reticulum] + H2O [endoplasmic reticulum]
   Genes: ALOX5

1262. (arm)
   (5S,6S)-epoxy-(15R)-hydroxy-ETE + H2O -> pmet_HMR_1004  (endoplasmic reticulum)
   Genes: EPHX2 or EPHX1

1263. (No1)
   5.5556e-05 prot_P34913 [extracellular] + pmet_HMR_1004 [endoplasmic reticulum] -> 15-epi-lipoxin A4 [endoplasmic reticulum]
   Genes: EPHX2

1264. (reversible) (arm)
   15-epi-lipoxin A4 -> pmet_HMR_1004_REV  (endoplasmic reticulum)
   Genes: EPHX2 or EPHX1

1265. (reversible) (No1)
   5.5556e-05 prot_P34913 [extracellular] + pmet_HMR_1004_REV [endoplasmic reticulum] -> (5S,6S)-epoxy-(15R)-hydroxy-ETE [endoplasmic reticulum] + H2O [endoplasmic reticulum]
   Genes: EPHX2

1266. (arm)
   (5S,6S)-epoxy-(15R)-hydroxy-ETE + H2O -> pmet_HMR_1008  (endoplasmic reticulum)
   Genes: EPHX2 or EPHX1

1267. (No1)
   5.5556e-05 prot_P34913 [extracellular] + pmet_HMR_1008 [endoplasmic reticulum] -> 15-epi-lipoxin B4 [endoplasmic reticulum]
   Genes: EPHX2

1268. (reversible) (arm)
   15-epi-lipoxin B4 -> pmet_HMR_1008_REV  (endoplasmic reticulum)
   Genes: EPHX2 or EPHX1

1269. (reversible) (No1)
   5.5556e-05 prot_P34913 [extracellular] + pmet_HMR_1008_REV [endoplasmic reticulum] -> (5S,6S)-epoxy-(15R)-hydroxy-ETE [endoplasmic reticulum] + H2O [endoplasmic reticulum]
   Genes: EPHX2

1270. (reversible) (No2)
   0.00020745 prot_P07099 [extracellular] + pmet_HMR_1008_REV [endoplasmic reticulum] -> (5S,6S)-epoxy-(15R)-hydroxy-ETE [endoplasmic reticulum] + H2O [endoplasmic reticulum]
   Genes: EPHX1

1271. (No2)
   0.00020745 prot_P07099 [extracellular] + pmet_HMR_1008 [endoplasmic reticulum] -> 15-epi-lipoxin B4 [endoplasmic reticulum]
   Genes: EPHX1

1272. (reversible) (No2)
   0.00020745 prot_P07099 [extracellular] + pmet_HMR_1004_REV [endoplasmic reticulum] -> (5S,6S)-epoxy-(15R)-hydroxy-ETE [endoplasmic reticulum] + H2O [endoplasmic reticulum]
   Genes: EPHX1

1273. (No2)
   0.00020745 prot_P07099 [extracellular] + pmet_HMR_1004 [endoplasmic reticulum] -> 15-epi-lipoxin A4 [endoplasmic reticulum]
   Genes: EPHX1

1274. (No2)
   5.2659e-08 prot_P23219 [extracellular] + pmet_HMR_0997 [endoplasmic reticulum] -> 15(R)-HETE [endoplasmic reticulum] + H2O [endoplasmic reticulum] + NADP+ [endoplasmic reticulum]
   Genes: PTGS1

1275. (No1)
   arachidonate [cytosol] + O2 [cytosol] + 6.0386e-06 prot_P18054 [extracellular] -> 12(S)-HPETE [cytosol]
   Genes: ALOX12

1276. (No1)
   arachidonate + O2 + 6.0386e-06 prot_P18054 -> 12(S)-HPETE  (extracellular)
   Genes: ALOX12

1277. (arm)
   12(S)-HPETE -> pmet_HMR_1045  (extracellular)
   Genes: GPX7 or PRDX6 or GPX8 or GPX4 or GPX2 or GPX6 or GPX3 or GPX5 or GPX1 or ENSG00000257770 or ENSG00000281185

1278. (No1)
   4.1459e-07 prot_Q96SL4 + pmet_HMR_1045 -> hepoxilin A3  (extracellular)
   Genes: GPX7

1279. (reversible) (arm)
   hepoxilin A3 -> pmet_HMR_1045_REV  (extracellular)
   Genes: GPX7 or PRDX6 or GPX8 or GPX4 or GPX2 or GPX6 or GPX3 or GPX5 or GPX1 or ENSG00000257770 or ENSG00000281185

1280. (reversible) (No1)
   4.1459e-07 prot_Q96SL4 + pmet_HMR_1045_REV -> 12(S)-HPETE  (extracellular)
   Genes: GPX7

1281. (reversible) (No2)
   1.3275e-08 prot_P30041 + pmet_HMR_1045_REV -> 12(S)-HPETE  (extracellular)
   Genes: PRDX6

1282. (reversible) (No3)
   4.1459e-07 prot_Q8TED1 + pmet_HMR_1045_REV -> 12(S)-HPETE  (extracellular)
   Genes: GPX8

1283. (reversible) (No4)
   3.0525e-06 prot_P36969 + pmet_HMR_1045_REV -> 12(S)-HPETE  (extracellular)
   Genes: GPX4

1284. (reversible) (No5)
   4.1459e-07 prot_P18283 + pmet_HMR_1045_REV -> 12(S)-HPETE  (extracellular)
   Genes: GPX2

1285. (reversible) (No6)
   4.1459e-07 prot_P59796 + pmet_HMR_1045_REV -> 12(S)-HPETE  (extracellular)
   Genes: GPX6

1286. (reversible) (No7)
   4.1459e-07 prot_P22352 + pmet_HMR_1045_REV -> 12(S)-HPETE  (extracellular)
   Genes: GPX3

1287. (reversible) (No8)
   4.1459e-07 prot_O75715 + pmet_HMR_1045_REV -> 12(S)-HPETE  (extracellular)
   Genes: GPX5

1288. (reversible) (No9)
   4.1459e-07 prot_P07203 + pmet_HMR_1045_REV -> 12(S)-HPETE  (extracellular)
   Genes: GPX1

1289. (No2)
   1.3275e-08 prot_P30041 + pmet_HMR_1045 -> hepoxilin A3  (extracellular)
   Genes: PRDX6

1290. (No3)
   4.1459e-07 prot_Q8TED1 + pmet_HMR_1045 -> hepoxilin A3  (extracellular)
   Genes: GPX8

1291. (No4)
   3.0525e-06 prot_P36969 + pmet_HMR_1045 -> hepoxilin A3  (extracellular)
   Genes: GPX4

1292. (No5)
   4.1459e-07 prot_P18283 + pmet_HMR_1045 -> hepoxilin A3  (extracellular)
   Genes: GPX2

1293. (No6)
   4.1459e-07 prot_P59796 + pmet_HMR_1045 -> hepoxilin A3  (extracellular)
   Genes: GPX6

1294. (No7)
   4.1459e-07 prot_P22352 + pmet_HMR_1045 -> hepoxilin A3  (extracellular)
   Genes: GPX3

1295. (No8)
   4.1459e-07 prot_O75715 + pmet_HMR_1045 -> hepoxilin A3  (extracellular)
   Genes: GPX5

1296. (No9)
   4.1459e-07 prot_P07203 + pmet_HMR_1045 -> hepoxilin A3  (extracellular)
   Genes: GPX1

1297. (No1)
   arachidonate [endoplasmic reticulum] + O2 [endoplasmic reticulum] + 6.0386e-06 prot_P18054 [extracellular] -> 12(S)-HPETE [endoplasmic reticulum]
   Genes: ALOX12

1298. (No1)
   12(S)-HPETE [endoplasmic reticulum] + 2 GSH [endoplasmic reticulum] + 6.0386e-06 prot_P18054 [extracellular] -> 12(S)-HETE [endoplasmic reticulum] + GSSG [endoplasmic reticulum] + H2O [endoplasmic reticulum]
   Genes: ALOX12

1299. (arm)
   12(S)-HETE + H+ + NADPH + O2 -> pmet_HMR_1072  (endoplasmic reticulum)
   Genes: CYP4F11 or CYP4F22 or CYP4F2 or CYP4F8 or CYP4F3

1300. (No1)
   0.0006065 prot_Q9HBI6 [extracellular] + pmet_HMR_1072 [endoplasmic reticulum] -> 12,20-diHETE [endoplasmic reticulum] + H2O [endoplasmic reticulum] + NADP+ [endoplasmic reticulum]
   Genes: CYP4F11

1301. (No2)
   0.00010808 prot_Q6NT55 [extracellular] + pmet_HMR_1072 [endoplasmic reticulum] -> 12,20-diHETE [endoplasmic reticulum] + H2O [endoplasmic reticulum] + NADP+ [endoplasmic reticulum]
   Genes: CYP4F22

1302. (No3)
   0.0006065 prot_P78329 [extracellular] + pmet_HMR_1072 [endoplasmic reticulum] -> 12,20-diHETE [endoplasmic reticulum] + H2O [endoplasmic reticulum] + NADP+ [endoplasmic reticulum]
   Genes: CYP4F2

1303. (No4)
   2.1786e-05 prot_P98187 [extracellular] + pmet_HMR_1072 [endoplasmic reticulum] -> 12,20-diHETE [endoplasmic reticulum] + H2O [endoplasmic reticulum] + NADP+ [endoplasmic reticulum]
   Genes: CYP4F8

1304. (No5)
   9.1075e-06 prot_Q08477 [extracellular] + pmet_HMR_1072 [endoplasmic reticulum] -> 12,20-diHETE [endoplasmic reticulum] + H2O [endoplasmic reticulum] + NADP+ [endoplasmic reticulum]
   Genes: CYP4F3

1305. (No1)
   12(S)-HETE [endoplasmic reticulum] + 2 H+ [endoplasmic reticulum] + O2 [endoplasmic reticulum] + 0.034722 prot_P09917 [extracellular] -> H2O [endoplasmic reticulum] + leukotriene B4 [endoplasmic reticulum]
   Genes: ALOX5

1306. (arm)
   12(S)-HPETE -> pmet_HMR_1049  (endoplasmic reticulum)
   Genes: GPX7 or PRDX6 or GPX8 or GPX4 or GPX2 or GPX6 or GPX3 or GPX5 or GPX1 or ENSG00000257770 or ENSG00000281185

1307. (No1)
   4.1459e-07 prot_Q96SL4 [extracellular] + pmet_HMR_1049 [endoplasmic reticulum] -> hepoxilin A3 [endoplasmic reticulum]
   Genes: GPX7

1308. (arm)
   GSH + hepoxilin A3 -> pmet_HMR_1053  (endoplasmic reticulum)
   Genes: MGST1 or GSTO2 or GSTP1 or MGST2 or GSTT2 or GSTZ1 or GSTT2B or GSTM1 or GSTM5 or GSTM3 or MGST3 or PTGES or GSTO1 or HPGDS or GSTM4 or GSTA4 or GSTA3 or GSTA5 or GSTK1 or GSTM2 or GSTA1 or GSTA2 or GSTT1

1309. (No1)
   2.0276e-07 prot_P10620 [extracellular] + pmet_HMR_1053 [endoplasmic reticulum] -> hepoxilin A3-c [endoplasmic reticulum]
   Genes: MGST1

1310. (reversible) (arm)
   hepoxilin A3-c -> pmet_HMR_1053_REV  (endoplasmic reticulum)
   Genes: MGST1 or GSTO2 or GSTP1 or MGST2 or GSTT2 or GSTZ1 or GSTT2B or GSTM1 or GSTM5 or GSTM3 or MGST3 or PTGES or GSTO1 or HPGDS or GSTM4 or GSTA4 or GSTA3 or GSTA5 or GSTK1 or GSTM2 or GSTA1 or GSTA2 or GSTT1

1311. (reversible) (No1)
   2.8935e-08 prot_P10620 [extracellular] + pmet_HMR_1053_REV [endoplasmic reticulum] -> GSH [endoplasmic reticulum] + hepoxilin A3 [endoplasmic reticulum]
   Genes: MGST1

1312. (arm)
   H2O + hepoxilin A3 -> pmet_HMR_1057  (endoplasmic reticulum)
   Genes: EPHX2 or EPHX1

1313. (No1)
   5.5556e-05 prot_P34913 [extracellular] + pmet_HMR_1057 [endoplasmic reticulum] -> trioxilin A3 [endoplasmic reticulum]
   Genes: EPHX2

1314. (reversible) (arm)
   trioxilin A3 -> pmet_HMR_1057_REV  (endoplasmic reticulum)
   Genes: EPHX2 or EPHX1

1315. (reversible) (No1)
   5.5556e-05 prot_P34913 [extracellular] + pmet_HMR_1057_REV [endoplasmic reticulum] -> H2O [endoplasmic reticulum] + hepoxilin A3 [endoplasmic reticulum]
   Genes: EPHX2

1316. (arm)
   H+ + hepoxilin A3 + NADPH + O2 -> pmet_HMR_1061  (endoplasmic reticulum)
   Genes: CYP4F11 or CYP4F22 or CYP4F2 or CYP4F8 or CYP4F3

1317. (No1)
   0.0006065 prot_Q9HBI6 [extracellular] + pmet_HMR_1061 [endoplasmic reticulum] -> 20-OH-hepoxilin A3 [endoplasmic reticulum] + H2O [endoplasmic reticulum] + NADP+ [endoplasmic reticulum]
   Genes: CYP4F11

1318. (No2)
   0.00010808 prot_Q6NT55 [extracellular] + pmet_HMR_1061 [endoplasmic reticulum] -> 20-OH-hepoxilin A3 [endoplasmic reticulum] + H2O [endoplasmic reticulum] + NADP+ [endoplasmic reticulum]
   Genes: CYP4F22

1319. (No3)
   0.0006065 prot_P78329 [extracellular] + pmet_HMR_1061 [endoplasmic reticulum] -> 20-OH-hepoxilin A3 [endoplasmic reticulum] + H2O [endoplasmic reticulum] + NADP+ [endoplasmic reticulum]
   Genes: CYP4F2

1320. (No4)
   2.1786e-05 prot_P98187 [extracellular] + pmet_HMR_1061 [endoplasmic reticulum] -> 20-OH-hepoxilin A3 [endoplasmic reticulum] + H2O [endoplasmic reticulum] + NADP+ [endoplasmic reticulum]
   Genes: CYP4F8

1321. (No5)
   9.1075e-06 prot_Q08477 [extracellular] + pmet_HMR_1061 [endoplasmic reticulum] -> 20-OH-hepoxilin A3 [endoplasmic reticulum] + H2O [endoplasmic reticulum] + NADP+ [endoplasmic reticulum]
   Genes: CYP4F3

1322. (reversible) (arm)
   hepoxilin A3 -> pmet_HMR_1049_REV  (endoplasmic reticulum)
   Genes: GPX7 or PRDX6 or GPX8 or GPX4 or GPX2 or GPX6 or GPX3 or GPX5 or GPX1 or ENSG00000257770 or ENSG00000281185

1323. (reversible) (No1)
   4.1459e-07 prot_Q96SL4 [extracellular] + pmet_HMR_1049_REV [endoplasmic reticulum] -> 12(S)-HPETE [endoplasmic reticulum]
   Genes: GPX7

1324. (reversible) (No2)
   1.3275e-08 prot_P30041 [extracellular] + pmet_HMR_1049_REV [endoplasmic reticulum] -> 12(S)-HPETE [endoplasmic reticulum]
   Genes: PRDX6

1325. (reversible) (No3)
   4.1459e-07 prot_Q8TED1 [extracellular] + pmet_HMR_1049_REV [endoplasmic reticulum] -> 12(S)-HPETE [endoplasmic reticulum]
   Genes: GPX8

1326. (reversible) (No4)
   3.0525e-06 prot_P36969 [extracellular] + pmet_HMR_1049_REV [endoplasmic reticulum] -> 12(S)-HPETE [endoplasmic reticulum]
   Genes: GPX4

1327. (reversible) (No5)
   4.1459e-07 prot_P18283 [extracellular] + pmet_HMR_1049_REV [endoplasmic reticulum] -> 12(S)-HPETE [endoplasmic reticulum]
   Genes: GPX2

1328. (reversible) (No6)
   4.1459e-07 prot_P59796 [extracellular] + pmet_HMR_1049_REV [endoplasmic reticulum] -> 12(S)-HPETE [endoplasmic reticulum]
   Genes: GPX6

1329. (reversible) (No7)
   4.1459e-07 prot_P22352 [extracellular] + pmet_HMR_1049_REV [endoplasmic reticulum] -> 12(S)-HPETE [endoplasmic reticulum]
   Genes: GPX3

1330. (reversible) (No8)
   4.1459e-07 prot_O75715 [extracellular] + pmet_HMR_1049_REV [endoplasmic reticulum] -> 12(S)-HPETE [endoplasmic reticulum]
   Genes: GPX5

1331. (reversible) (No9)
   4.1459e-07 prot_P07203 [extracellular] + pmet_HMR_1049_REV [endoplasmic reticulum] -> 12(S)-HPETE [endoplasmic reticulum]
   Genes: GPX1

1332. (reversible) (No2)
   0.00020745 prot_P07099 [extracellular] + pmet_HMR_1057_REV [endoplasmic reticulum] -> H2O [endoplasmic reticulum] + hepoxilin A3 [endoplasmic reticulum]
   Genes: EPHX1

1333. (No2)
   0.00020745 prot_P07099 [extracellular] + pmet_HMR_1057 [endoplasmic reticulum] -> trioxilin A3 [endoplasmic reticulum]
   Genes: EPHX1

1334. (reversible) (No2)
   2.8935e-08 prot_Q9H4Y5 [extracellular] + pmet_HMR_1053_REV [endoplasmic reticulum] -> GSH [endoplasmic reticulum] + hepoxilin A3 [endoplasmic reticulum]
   Genes: GSTO2

1335. (reversible) (No3)
   2.8935e-08 prot_P09211 [extracellular] + pmet_HMR_1053_REV [endoplasmic reticulum] -> GSH [endoplasmic reticulum] + hepoxilin A3 [endoplasmic reticulum]
   Genes: GSTP1

1336. (reversible) (No4)
   2.8935e-08 prot_Q99735 [extracellular] + pmet_HMR_1053_REV [endoplasmic reticulum] -> GSH [endoplasmic reticulum] + hepoxilin A3 [endoplasmic reticulum]
   Genes: MGST2

1337. (reversible) (No5)
   2.8935e-08 prot_O43708 [extracellular] + pmet_HMR_1053_REV [endoplasmic reticulum] -> GSH [endoplasmic reticulum] + hepoxilin A3 [endoplasmic reticulum]
   Genes: GSTZ1

1338. (reversible) (No6)
   2.8935e-08 prot_P0CG30 [extracellular] + pmet_HMR_1053_REV [endoplasmic reticulum] -> GSH [endoplasmic reticulum] + hepoxilin A3 [endoplasmic reticulum]
   Genes: GSTT2B

1339. (reversible) (No7)
   2.8935e-08 prot_P09488 [extracellular] + pmet_HMR_1053_REV [endoplasmic reticulum] -> GSH [endoplasmic reticulum] + hepoxilin A3 [endoplasmic reticulum]
   Genes: GSTM1

1340. (reversible) (No8)
   2.8935e-08 prot_P46439 [extracellular] + pmet_HMR_1053_REV [endoplasmic reticulum] -> GSH [endoplasmic reticulum] + hepoxilin A3 [endoplasmic reticulum]
   Genes: GSTM5

1341. (reversible) (No9)
   2.8935e-08 prot_P21266 [extracellular] + pmet_HMR_1053_REV [endoplasmic reticulum] -> GSH [endoplasmic reticulum] + hepoxilin A3 [endoplasmic reticulum]
   Genes: GSTM3

1342. (reversible) (No10)
   2.8935e-08 prot_O14880 [extracellular] + pmet_HMR_1053_REV [endoplasmic reticulum] -> GSH [endoplasmic reticulum] + hepoxilin A3 [endoplasmic reticulum]
   Genes: MGST3

1343. (reversible) (No11)
   3.7037e-06 prot_O14684 [extracellular] + pmet_HMR_1053_REV [endoplasmic reticulum] -> GSH [endoplasmic reticulum] + hepoxilin A3 [endoplasmic reticulum]
   Genes: PTGES

Subsystem: Arachidonic acid metabolism